Organism: Homo sapiens
Category: Metabolic

## Summary
A triglyceride (TG, triacylglycerol, TAG, or triacylglyceride) is an ester derived from glycerol and three fatty acids. Triglycerides are the main constituents of body fat in humans and other animals, as well as vegetable fat. They are also present in the blood to enable the bidirectional transference of adipose fat and blood glucose from the liver, and are a major component of human skin oils. (Wikipedia) De novo biosynthesis of triglycerides is also known as the phosphatidic acid pathway, and it is mainly associated with the liver and adipose tissue. All membrane-localized enzymes are coloured dark green in the image. First, dihydroxyacetone phosphate (or glycerone phosphate) from glycolysis is used by the cytosolic enzyme glycerol-3-phosphate dehydrogenase [NAD(+)] to synthesize sn-glycerol 3-phosphate. Second, the mitochondrial outer membrane enzyme glycerol-3-phosphate acyltransferase esterifies an acyl-group to the sn-1 position of sn-glycerol 3-phosphate to form 1-acyl-sn-glycerol 3-phosphate (lysophosphatidic acid or LPA). The next three steps are localized to the endoplasmic reticulum membrane. The enzyme 1-acyl-sn-glycerol-3-phosphate acyltransferase converts LPA into phosphatidic acid (1,2-diacyl-sn-glycerol 3-phosphate) by esterifying an acyl-group to the sn-2 position of the glycerol backbone. Next, magnesium-dependent phosphatidate phosphatase catalyzes the conversion of phosphatidic acid into diacylglycerol. Last, the enzyme diacylglycerol O-acyltransferase synthesizes triacylglycerol from diacylglycerol and a fatty acyl-CoA.

## Steps
1. NADH + Dihydroxyacetone phosphate + Hydrogen Ion => NAD + Glycerol 3-phosphate; enzyme: Glycerol-3-phosphate dehydrogenase [NAD(+)], cytoplasmic (GPD1)
2. Docosanoyl-CoA + Glycerol 3-phosphate => Coenzyme A + LPA(22:0/0:0); enzyme: Glycerol-3-phosphate acyltransferase 1, mitochondrial (GPAM)
3. Tetracosanoyl-CoA + LPA(22:0/0:0) => Coenzyme A + PA(22:0/24:0); enzyme: 1-acyl-sn-glycerol-3-phosphate acyltransferase alpha (AGPAT1)
4. Water + PA(22:0/24:0) => DG(22:0/24:0/0:0) + Phosphate; enzyme: Phosphatidate phosphatase LPIN1 (LPIN1)
5. Linoleoyl-CoA + DG(22:0/24:0/0:0) => Coenzyme A + TG(22:0/24:0/18:2(9Z,12Z)); enzyme: Diacylglycerol O-acyltransferase 1 (DGAT1)

## Linked pathways
Glycolysis via Dihydroxyacetone phosphate

## Proteins
Glycerol-3-phosphate acyltransferase 1, mitochondrial (GPAM, Q9HCL2); Glycerol-3-phosphate dehydrogenase [NAD(+)], cytoplasmic (GPD1, P21695); 1-acyl-sn-glycerol-3-phosphate acyltransferase alpha (AGPAT1, Q99943); Diacylglycerol O-acyltransferase 1 (DGAT1, O75907); Phosphatidate phosphatase LPIN1 (LPIN1, Q14693)

## Metabolites
Coenzyme A; DG(22:0/24:0/0:0); Dihydroxyacetone phosphate; Docosanoyl-CoA; Glycerol 3-phosphate; Hydrogen Ion; LPA(22:0/0:0); Linoleoyl-CoA; NAD; NADH; PA(22:0/24:0); Phosphate; TG(22:0/24:0/18:2(9Z,12Z)); Tetracosanoyl-CoA; Water

## References
PMID 18238778, PMID 21873652, PMID 16214399, PMID 8944226, PMID 24549054, PMID 7772607, PMID 14702039, PMID 17974005

Pathway: De Novo Triacylglycerol Biosynthesis TG(22:0/24:0/18:2(9Z,12Z)) (SMP0019620, PW020495)